One subsystem of AGORA2 Staphylococcus aureus subsp aureus 68 397, a genome-scale metabolic model of Staphylococcus aureus subsp aureus 68 397, version 2.01: 4 reactions and 4 genes.

- Adenine + 5-Phospho-alpha-D-ribose 1-diphosphate → AMP + Diphosphate in the cytosol. Adenine Phosphoribosyltransferase (EC 2.4.2.7, 2.4.2.8), encoded by SACG_RS14755. Rhea 16612; KEGG R00190; MetaNetX MNXR95482.
- Guanine + 5-Phospho-alpha-D-ribose 1-diphosphate → GMP + Diphosphate in the cytosol. Guanine Phosphoribosyltransferase (EC 2.4.2.22, 2.4.2.7, 2.4.2.8), encoded by SACG_RS09205. Rhea 25427; KEGG R01229; MetaNetX MNXR100409.
- Hypoxanthine + 5-Phospho-alpha-D-ribose 1-diphosphate → IMP + Diphosphate in the cytosol. Hypoxanthine Phosphoribosyltransferase (Hypoxanthine) (EC 2.4.2.8), encoded by SACG_RS09205. Rhea 17976; KEGG R01132; MetaNetX MNXR100752.
- 5-Phospho-alpha-D-ribose 1-diphosphate + uracil → Diphosphate + UMP in the cytosol. uracil phosphoribosyltransferase (EC 2.4.2.9), encoded by SACG_RS12275 and (SACG_RS17085 or SACG_RS12275). KEGG R00966; MetaNetX MNXR105142.

Subsystem: Nucleotide salvage pathway